A KEGG organism pathway
Organism: Mycobacterium avium subsp. paratuberculosis E1 (Prokaryotes > Bacteria > Actinomycetota > Mycobacterium)
Genes are placed on KEGG's reference pathway by orthology. The organism may not use every step.

Reactions
* 5-Fluoromuconolactone => 2-Maleylacetate. 5-Fluoromuconolactone + H2O <=> 2-Maleylacetate + Hydrofluoric acid (R08120, EC 3.1.1.45). Catalysed by carboxymethylenebutenolidase: RC58_04610, RC58_10090.
* 4-Fluoromuconolactone => 2-Maleylacetate. 4-Fluoromuconolactone + H2O <=> 2-Maleylacetate + Hydrofluoric acid (R08121, EC 3.1.1.45). Catalysed by carboxymethylenebutenolidase: RC58_04610, RC58_10090.

The pathway described above: Fluorobenzoate degradation - Mycobacterium avium subsp. paratuberculosis E1
KEGG pathway mavi00364
Class: Metabolism > Xenobiotics biodegradation and metabolism
